akk_GCF_000020225.1 (Zhangjyfree/fast-mic-manuscript): Entner-Doudoroff shunt
Organism: an organism or community that the file does not name
3 reactions and 2 genes.

1. 6-Phospho-D-gluconate hydro-lyase(2-dehydro-3-deoxy-6-phospho-D-gluconate-forming), EC 4.2.1.12
   6-Phospho-D-gluconate → H2O + 2-Keto-3-deoxy-6-phosphogluconate  (cytosol)
   Genes: NC_010655_1_1115

2. D-4-Hydroxy-2-oxoglutarate glyoxylate-lyase, EC 4.1.1.112
   (2R)-2-hydroxy-4-oxopentanedioate ⇌ Pyruvate + Glyoxalate  (cytosol)
   Genes: NC_010655_1_205

3. 6-Phospho-D-gluconate hydro-lyase(2-dehydro-3-deoxy-6-phospho-D-gluconate-forming), EC 4.2.1.12
   6-Phospho-D-gluconate → H2O + 2-Dehydro-3-deoxy-D-galactonate 6-phosphate  (cytosol)
   Genes: NC_010655_1_1115

Genes: NC_010655_1_1115, NC_010655_1_205